MetaDraft reactions bigg2-sfl2 in Pseudomonas putida KT2440
Subsystem of MD2 (SystemsBioinformatics/pub-data), a genome-scale metabolic model of Pseudomonas putida KT2440. It holds 36 reactions and 14 genes.

- 3 Hydroxyphenylacetic acid + H+ + Nicotinamide adenine dinucleotide - reduced + O2 → 3-4-Dihydroxyphenylacetate + H2O + Nicotinamide adenine dinucleotide in the cytosol. HPA monooxygenase (EC 1.14.13.3, 1.14.14.9), encoded by PP_2697.
- N-Acetyl-D-glucosamine [periplasm] + Phosphoenolpyruvate [cytosol] → N-Acetyl-D-glucosamine 6-phosphate [cytosol] + Pyruvate [cytosol]. N-Acetyl-D-glucosamine transport via PEP:Pyr PTS  (periplasm), encoded by PP_0948.
- N-Acetyl-D-mannosamine [periplasm] + Phosphoenolpyruvate [cytosol] → N-Acetyl-D-mannosamine 6-phosphate [cytosol] + Pyruvate [cytosol]. N-acetyl-D-mannosamine transport via PTS  (periplasm), encoded by PP_0948.
- N-Acetylmuramate [periplasm] + Phosphoenolpyruvate [cytosol] → N-acetylmuramate 6-phosphate [cytosol] + Pyruvate [cytosol]. N-acetylmuramate transport via PEP:Pyr PTS (periplasm), encoded by PP_0948.
- L-Alanine [periplasm] + H+ [periplasm] → L-Alanine [cytosol] + H+ [cytosol]. L-alanine transport in via proton symport (periplasm), encoded by PP_4840.
- 2-Demethylmenaquinol 8 + S-Adenosyl-L-methionine → S-Adenosyl-L-homocysteine + H+ + Menaquinol 8 in the cytosol. S-adenosylmethione:2-demthylmenaquinole methyltransferase (menaquinone 8) (EC 2.1.1.163), encoded by PP_5011.
- 2-Demethylmenaquinone 8 + S-Adenosyl-L-methionine → S-Adenosyl-L-homocysteine + H+ + Menaquinone 8 in the cytosol. S-adenosylmethione:2-demethylmenaquinone methyltransferase, encoded by PP_5011.
- Arbutin [periplasm] + Phosphoenolpyruvate [cytosol] → Arbutin 6-phosphate [cytosol] + Pyruvate [cytosol]. Arbutin transport via PEP:Pyr PTS (periplasm), encoded by PP_0948.
- L-Ascorbate [periplasm] + Phosphoenolpyruvate [cytosol] → L-ascorbate-6-phosphate [cytosol] + Pyruvate [cytosol]. L-ascorbate transport via PEP:Pyr PTS (periplasm), encoded by PP_0948.
- Chitobiose [periplasm] + Phosphoenolpyruvate [cytosol] → Chitobiose-6-phosphate [cytosol] + Pyruvate [cytosol]. Chitobiose transport via PTS, encoded by PP_0948. Closed in the default model.
- D Arabinose [cytosol] + H+ [periplasm] → D Arabinose [periplasm] + H+ [cytosol]. D-arabinose transport via proton antiport (periplasm), encoded by PP_2428.
- Dihydroxyacetone + Phosphoenolpyruvate → Dihydroxyacetone phosphate + Pyruvate in the cytosol. Dihydroxyacetone phosphotransferase (EC 2.7.1.121), encoded by PP_0948.
- Periplasmic lipid A binding protein + 1' Phosphoethanolamin lipidIVa → 1' Phosphoethanolamin lipidIVa in the periplasm. Phosphoethanolamine lipid IVa transport via vector periplasm to extracellular, encoded by (PP_0982 and PP_0983 and PP_0953) or (PP_0982 and PP_0983 and PP_0953).
- Flavin adenine dinucleotide oxidized + H+ + Nicotinamide adenine dinucleotide - reduced → Flavin adenine dinucleotide reduced + Nicotinamide adenine dinucleotide in the cytosol. FAD reductase (EC 1.5.1.36, 1.5.1.37, 1.5.1.45), encoded by PP_2697.
- D-Fructose [periplasm] + Phosphoenolpyruvate [cytosol] → D-Fructose 6-phosphate [cytosol] + Pyruvate [cytosol]. Fructose transport via PEP:Pyr PTS (f6p generating) (periplasm), encoded by PP_0948.
- D-Fructose [periplasm] + Phosphoenolpyruvate [cytosol] → D-Fructose 1-phosphate [cytosol] + Pyruvate [cytosol]. D-fructose transport via PEP:Pyr PTS (periplasm), encoded by PP_0948.
- Galactitol [periplasm] + Phosphoenolpyruvate [cytosol] → Galactitol 1-phosphate [cytosol] + Pyruvate [cytosol]. Galactitol transport via PEP:Pyr PTS (periplasm), encoded by PP_0948.
- D-Glucosamine [periplasm] + Phosphoenolpyruvate [cytosol] → D-Glucosamine 6-phosphate [cytosol] + Pyruvate [cytosol]. D-glucosamine transport via PEP:Pyr PTS (periplasm), encoded by PP_0948.
- D-Glucose [periplasm] + Phosphoenolpyruvate [cytosol] → D-Glucose 6-phosphate [cytosol] + Pyruvate [cytosol]. D-glucose transport via PEP:Pyr PTS (periplasm), encoded by PP_0948.
- Glycine [periplasm] + H+ [periplasm] → Glycine [cytosol] + H+ [cytosol]. Glycine transport in via proton symport (periplasm), encoded by PP_4840.
- H+ [periplasm] + Hexadecanoate (n-C16:0) [periplasm] → H+ [cytosol] + Hexadecanoate (n-C16:0) [cytosol]. Hexadecanoate transport via proton symport, encoded by PP_1689.
- 4-Hydroxyphenylacetate + H+ + Nicotinamide adenine dinucleotide - reduced + O2 → 3-4-Dihydroxyphenylacetate + H2O + Nicotinamide adenine dinucleotide in the cytosol. 4 hydroxyphenylacetate 3 monooxygenase nadh (EC 1.14.14.9), encoded by PP_2697.
- Maltose [periplasm] + Phosphoenolpyruvate [cytosol] → Maltose 6'-phosphate [cytosol] + Pyruvate [cytosol]. Maltose transport via PEP:Pyr PTS (periplasm), encoded by PP_0948.
- 2(alpha-D-Mannosyl)-D-glycerate [periplasm] + Phosphoenolpyruvate [cytosol] → 2(alpha-D-Mannosyl-6-phosphate)-D-glycerate [cytosol] + Pyruvate [cytosol]. 2-O-alpha-mannosyl-D-glycerate transport via PEP:Pyr PTS (periplasm), encoded by PP_0948.
- D-Mannose [periplasm] + Phosphoenolpyruvate [cytosol] → D-Mannose 6-phosphate [cytosol] + Pyruvate [cytosol]. D-mannose transport via PEP:Pyr PTS (periplasm), encoded by PP_0948.
- D-Mannitol [periplasm] + Phosphoenolpyruvate [cytosol] → D-Mannitol 1-phosphate [cytosol] + Pyruvate [cytosol]. Mannitol transport via PEP:Pyr PTS (periplasm), encoded by PP_0948.
- NMN [periplasm] → NMN [cytosol]. NMN permease (periplasm), encoded by PP_2860.
- H2O + NMN → Phosphate + N Ribosylnicotinamide in the extracellular space. Nmn hydrolysis (EC 3.1.3.-, 3.1.3.5), encoded by PP_2341.
- H+ [periplasm] + Octadecanoate (n-C18:0) [periplasm] → H+ [cytosol] + Octadecanoate (n-C18:0) [cytosol]. Octadecanoate transport via proton symport, encoded by PP_2163.
- H+ [periplasm] + Octadecenoate (n-C18:1) [periplasm] → H+ [cytosol] + Octadecenoate (n-C18:1) [cytosol]. Octadecenoate transport via proton symport, encoded by PP_2163.
- 2-Octaprenyl-6-methoxy-1,4-benzoquinol + S-Adenosyl-L-methionine → 2-Octaprenyl-3-methyl-6-methoxy- 1,4-benzoquinol + S-Adenosyl-L-homocysteine + H+ in the cytosol. 2-Octaprenyl-6-methoxy-benzoquinol methylase (EC 2.1.1.201), encoded by PP_5011.
- 2 H+ + Alpha-D-Ribose 5-phosphate + Uracil → H2O + Pseudouridine 5 phosphate C9H11N2O9P in the cytosol. Pseudouridylate synthase, encoded by PP_0623.
- N Ribosylnicotinamide [periplasm] → N Ribosylnicotinamide [cytosol]. Nicotinamide riboside transport, encoded by PP_2860.
- Phosphoenolpyruvate [cytosol] + Sucrose [periplasm] → Pyruvate [cytosol] + Sucrose 6-phosphate [cytosol]. Sucrose transport via PEP:Pyr  (periplasm), encoded by PP_0948.
- Undecaprenyl phosphate + Uridine 5''-diphospho-{beta}-4-deoxy-4-amino-L-arabinose → Undecaprenyl phosphate-4-amino-4-deoxy-L-arabinose + UDP in the cytosol. Undecaprenyl phosphate 4-amino-4-deoxy L-arabinose synthase, encoded by PP_0034.
- 2-Octaprenyl-6-methoxy-1,4-benzoquinone + S-Adenosyl-L-methionine → 2-Octaprenyl-3-methyl-6-methoxy-1,4-benzoquinone + S-Adenosyl-L-homocysteine + H+ in the cytosol. URFGTT (EC 2.1.1.163, 2.1.1.201), encoded by PP_5011.

Genes: PP_2697, PP_0948, PP_4840, PP_5011, PP_2428, PP_0982, PP_0983, PP_0953, PP_1689, PP_2860, PP_2341, PP_2163, PP_0623, PP_0034